AGORA2 Salmonella enterica subsp enterica serovar Agona str 19 F 03: Beta-alanine metabolism
Organism: Salmonella enterica subsp enterica serovar Agona str 19 F 03
8 reactions and 18 genes.

- 4-Aminobutanal + Water + Nicotinamide adenine dinucleotide => 4-Aminobutanoate + 2 proton + Nicotinamide adenine dinucleotide - reduced in the cytosol. Aminobutyraldehyde Dehydrogenase (EC 1.2.1.-, 1.2.1.19, 1.2.1.3), encoded by (SA19_RS07305 or WP_001097674.1 or WP_000153505.1 or WP_001075642.1 or WP_000985847.1 or WP_000183988.1) or SA19_RS16805 or (WP_001289141.1 or WP_000799940.1 or SA19_RS09260).
- 4-Aminobutanal + Water + Nicotinamide adenine dinucleotide phosphate <=> 4-Aminobutanoate + 2 proton + Nicotinamide adenine dinucleotide phosphate - reduced in the cytosol. 4-Aminobutyraldehyde:nad[c]+ oxidoreductase (EC 1.2.1.3), encoded by WP_000183988.1 or WP_000985847.1 or WP_001075642.1 or WP_000153505.1 or WP_001097674.1 or SA19_RS07305.
- L-aspartate + proton => beta-alanine + Carbon dioxide in the cytosol. Aspartate 1-Decarboxylase (EC 4.1.1.11, 4.1.1.15), encoded by 1265668.3.4069.peg.
- Anserine + Water <=> 3-Methylhistidine + beta-alanine in the cytosol. beta-Alanyl-N(pai)-methyl-L-histidine hydrolase, encoded by WP_000444529.1.
- beta-Alanopine + Water + Nicotinamide adenine dinucleotide <=> beta-alanine + proton + Nicotinamide adenine dinucleotide - reduced + Pyruvate in the cytosol. N-(D-1-carboxyethyl)-beta-alanine:NAD+ oxidoreductase(beta-alanine-forming), encoded by WP_000624379.1 or SA19_RS07575.
- Water + N-Acetyl-beta-alanine <=> Acetate + beta-alanine in the cytosol. N-Acetyl-beta-alanine amidohydrolase, encoded by WP_000271186.1 or SA19_RS27410.
- beta-Alanyl-CoA <=> proton + Ammonium + acryloyl-CoA(4-) in the cytosol. beta-Alanyl-CoA cmmonia-lyase, encoded by SA19_RS13040 or WP_001230059.1.
- beta-Aminopropion aldehyde + Water + Nicotinamide adenine dinucleotide => beta-alanine + 2 proton + Nicotinamide adenine dinucleotide - reduced in the cytosol. Beta-Aminopropion Aldehyde:NAD+ Oxidoreductase, encoded by WP_001075642.1 or WP_000985847.1 or WP_000153505.1 or WP_001097674.1 or SA19_RS07305 or WP_000183988.1.

Genes: SA19_RS07305, WP_001097674.1, WP_000153505.1, WP_001075642.1, WP_000985847.1, WP_000183988.1, SA19_RS16805, WP_001289141.1, WP_000799940.1, SA19_RS09260, 1265668.3.4069.peg, SA19_RS13040, WP_001230059.1, WP_000444529.1, WP_000624379.1, SA19_RS07575, WP_000271186.1, SA19_RS27410